Metabolic pathways - Anaerostipes hadrus (part 5 of 5)
KEGG pathway bprl01100
Organism: Anaerostipes hadrus (Prokaryotes > Bacteria > Clostridia > Anaerostipes)
Projected from a reference pathway through KEGG orthologs, so not all of it need apply to this organism.

[Further reactions]
- Cyclomaltodextrin <=> Maltodextrin. Cyclomaltodextrin + H2O <=> Maltodextrin (R03122, EC 3.2.1.54). Catalysed by cyclomaltodextrinase / maltogenic alpha-amylase / neopullulanase: CL2_26610.
- Maltodextrin <=> Maltose. Maltodextrin + H2O <=> Maltose (R11262, EC 3.2.1.133). Catalysed by cyclomaltodextrinase / maltogenic alpha-amylase / neopullulanase: CL2_26610.
- Maltose <=> D-Glucose. Maltose + H2O <=> 2 D-Glucose (R00028, EC 3.2.1.20). Catalysed by alpha-glucosidase: CL2_07800.
- Maltose <=> D-Glucose. Amylose + n D-Glucose <=> n Maltose (R05196, EC 2.4.1.25). Catalysed by 4-alpha-glucanotransferase: CL2_23310.
- S-Adenosyl-L-homocysteine <=> S-Inosyl-L-homocysteine. S-Adenosyl-L-homocysteine + H2O <=> S-Inosyl-L-homocysteine + Ammonia (R00193, EC 3.5.4.28). Catalysed by 5-methylthioadenosine/S-adenosylhomocysteine deaminase: CL2_27970.
- Tetrahydrobiopterin <=> 7,8-Dihydrobiopterin. Tetrahydrobiopterin + NADP+ <=> 7,8-Dihydrobiopterin + NADPH + H+ (R11765, EC 1.5.1.3). Catalysed by dihydrofolate reductase: CL2_25800.
- Reduced FMN <=> Prenylated FMNH2. Dimethylallyl phosphate + Reduced FMN <=> Prenylated FMNH2 + Orthophosphate (R11225, EC 2.5.1.129). Catalysed by flavin prenyltransferase: CL2_28590.
- Molybdoenzyme molybdenum cofactor <=> Cytidylyl molybdenum cofactor. Molybdoenzyme molybdenum cofactor + CTP <=> Cytidylyl molybdenum cofactor + Diphosphate (R11582, EC 2.7.7.76). Catalysed by molybdenum cofactor cytidylyltransferase: CL2_20290.
- 5-Oxoproline <=> L-Glutamate. ATP + 5-Oxoproline + 2 H2O <=> ADP + Orthophosphate + L-Glutamate (R00251, EC 3.5.2.9). Catalysed by 5-oxoprolinase (ATP-hydrolysing) subunit A: CL2_28570.
- Propanoate <=> Propanoyl-CoA. Acetyl-CoA + Propanoate <=> Acetate + Propanoyl-CoA (R00928, EC 2.8.3.1). Catalysed by propionate CoA-transferase: CL2_16170.
- Propanoate <=> Propanoyl phosphate. ATP + Propanoate <=> ADP + Propanoyl phosphate (R01353, EC 2.7.2.1). Catalysed by acetate kinase: CL2_07940.
- D-Tagatose 6-phosphate <=> D-Tagatose 1,6-bisphosphate. D-Tagatose 6-phosphate + ATP <=> D-Tagatose 1,6-bisphosphate + ADP (R03236, EC 2.7.1.11, 2.7.1.144). Catalysed by 6-phosphofructokinase 1: CL2_21010; tagatose 6-phosphate kinase: CL2_27820; ATP-dependent phosphofructokinase / diphosphate-dependent phosphofructokinase: CL2_17970, CL2_19300.
- D-Tagatose 1,6-bisphosphate <=> D-Glyceraldehyde 3-phosphate. D-Tagatose 1,6-bisphosphate <=> Glycerone phosphate + D-Glyceraldehyde 3-phosphate (R01069, EC 4.1.2.40). Catalysed by tagatose 1,6-diphosphate aldolase GatY/KbaY: CL2_27800.
- D-Tagatose 6-phosphate <=> D-Tagatose 1,6-bisphosphate. CTP + D-Tagatose 6-phosphate <=> CDP + D-Tagatose 1,6-bisphosphate (R03237, EC 2.7.1.11). Catalysed by 6-phosphofructokinase 1: CL2_21010.
- D-Tagatose 6-phosphate <=> D-Tagatose 1,6-bisphosphate. UTP + D-Tagatose 6-phosphate <=> UDP + D-Tagatose 1,6-bisphosphate (R03238, EC 2.7.1.11). Catalysed by 6-phosphofructokinase 1: CL2_21010.
- D-Tagatose 6-phosphate <=> D-Tagatose 1,6-bisphosphate. ITP + D-Tagatose 6-phosphate <=> IDP + D-Tagatose 1,6-bisphosphate (R03239, EC 2.7.1.11). Catalysed by 6-phosphofructokinase 1: CL2_21010.
- Glycerone <=> Glycerone phosphate. Phosphoenolpyruvate + Glycerone <=> Pyruvate + Glycerone phosphate (R01012, EC 2.7.1.121). Catalysed by phosphoenolpyruvate---glycerone phosphotransferase subunit DhaK: CL2_01580, CL2_02570, CL2_21970, CL2_22000; phosphoenolpyruvate---glycerone phosphotransferase subunit DhaL: CL2_01570, CL2_02580, CL2_22010.
- Glycerone <=> Glycerol. Glycerol + NAD+ <=> Glycerone + NADH + H+ (R01034, EC 1.1.1.6). Catalysed by glycerol dehydrogenase: CL2_10050.
- 4-Aminobutyraldehyde <=> 4-Aminobutanoate. 4-Aminobutyraldehyde + NADP+ + H2O <=> 4-Aminobutanoate + NADPH + H+ (R01986, EC 1.2.1.3). Catalysed by aldehyde dehydrogenase (NAD+): CL2_13720.
- 4-Aminobutyraldehyde <=> 4-Aminobutanoate. 4-Aminobutyraldehyde + NAD+ + H2O <=> 4-Aminobutanoate + NADH + H+ (R02549, EC 1.2.1.3). Catalysed by aldehyde dehydrogenase (NAD+): CL2_13720.
- 3'-Phosphoadenylyl sulfate <=> Adenylyl sulfate. 3'-Phosphoadenylyl sulfate + H2O <=> Adenylyl sulfate + Orthophosphate (R00508, EC 3.1.3.7). Catalysed by bifunctional oligoribonuclease and PAP phosphatase NrnA: CL2_02770.
- Galactitol <=> Galactitol 1-phosphate. Galactitol + Protein N(pi)-phospho-L-histidine <=> Galactitol 1-phosphate + Protein histidine (R05570, EC 2.7.1.200). Catalysed by galactitol PTS system EIIA component: CL2_16710, CL2_20400, CL2_27710; galactitol PTS system EIIB component: CL2_16730, CL2_20410, CL2_21950, CL2_27720; galactitol PTS system EIIC component: CL2_16720, CL2_20420, CL2_27790.
- D-Galactose <=> D-Tagatose (R13545, EC 5.3.1.4). Catalysed by L-arabinose isomerase: CL2_09380.
- UDP-L-arabinose <=> UDP-L-arabinofuranose (R09009, EC 5.4.99.9). Catalysed by UDP-galactopyranose mutase: CL2_23810, CL2_24050.
- Raffinose <=> Melibiose. Raffinose + H2O <=> Melibiose + D-Fructose (R02410, EC 3.2.1.26). Catalysed by beta-fructofuranosidase: CL2_16090, CL2_24720, CL2_24740.
- Stachyose <=> D-Gal alpha 1->6D-Gal alpha 1->6D-Glucose. Stachyose + H2O <=> D-Gal alpha 1->6D-Gal alpha 1->6D-Glucose + D-Fructose (R03635, EC 3.2.1.26). Catalysed by beta-fructofuranosidase: CL2_16090, CL2_24720, CL2_24740.
- sn-Glycerol 3-phosphate <=> Glycerone phosphate. sn-Glycerol 3-phosphate + NAD+ <=> Glycerone phosphate + NADH + H+ (R00842, EC 1.1.1.94). Catalysed by glycerol-3-phosphate dehydrogenase (NAD(P)+): CL2_01460, CL2_30440.
- sn-Glycerol 3-phosphate <=> Glycerone phosphate. sn-Glycerol 3-phosphate + NADP+ <=> Glycerone phosphate + NADPH + H+ (R00844, EC 1.1.1.94). Catalysed by glycerol-3-phosphate dehydrogenase (NAD(P)+): CL2_01460, CL2_30440.
- sn-Glycerol 3-phosphate <=> Glycerol. ATP + Glycerol <=> ADP + sn-Glycerol 3-phosphate (R00847, EC 2.7.1.30). Catalysed by glycerol kinase: CL2_01470.
- sn-Glycerol 3-phosphate <=> 1-Acyl-sn-glycerol 3-phosphate. Acyl phosphate + sn-Glycerol 3-phosphate <=> 1-Acyl-sn-glycerol 3-phosphate + Orthophosphate (R12241, EC 2.3.1.275). Catalysed by acyl phosphate:glycerol-3-phosphate acyltransferase: CL2_30430.
- 1,2-Diacyl-sn-glycerol <=> Phosphatidate. ATP + 1,2-Diacyl-sn-glycerol <=> ADP + Phosphatidate (R02240, EC 2.7.1.107). Catalysed by diacylglycerol kinase (ATP): CL2_28700.
- N-Acetyl-D-glucosamine 6-phosphate <=> D-Glucosamine 6-phosphate. N-Acetyl-D-glucosamine 6-phosphate + H2O <=> D-Glucosamine 6-phosphate + Acetate (R02059, EC 3.5.1.25). Catalysed by N-acetylglucosamine-6-phosphate deacetylase: CL2_17060.
- N-Acetyl-D-glucosamine 6-phosphate <=> N-Acetyl-D-mannosamine 6-phosphate (R02087, EC 5.1.3.9). Catalysed by N-acylglucosamine-6-phosphate 2-epimerase: CL2_17020, CL2_30700.
- Ethylene glycol <=> Glycolaldehyde. Ethylene glycol + NAD+ <=> Glycolaldehyde + NADH + H+ (R01781, EC 1.1.1.77). Catalysed by lactaldehyde reductase: CL2_05000.
- CDP-diacylglycerol <=> Phosphatidylglycerophosphate. CDP-diacylglycerol + sn-Glycerol 3-phosphate <=> CMP + Phosphatidylglycerophosphate (R01801, EC 2.7.8.5). Catalysed by CDP-diacylglycerol---glycerol-3-phosphate 3-phosphatidyltransferase: CL2_00430.
- Cardiolipin <=> Phosphatidylglycerol. 2 Phosphatidylglycerol <=> Cardiolipin + Glycerol (R07390, EC 2.7.8.-). Catalysed by cardiolipin synthase A/B: CL2_17860.
- Cardiolipin <=> Phosphatidylglycerol. Phosphatidylglycerol + Phosphatidylethanolamine <=> Cardiolipin + Ethanolamine (R11062, EC 2.7.8.-). Catalysed by cardiolipin synthase C: CL2_09010.
- D-Glucose 6-phosphate <=> D-Glucose. ATP + D-Glucose <=> ADP + D-Glucose 6-phosphate (R00299, EC 2.7.1.2). Catalysed by glucokinase: CL2_19930, CL2_20890, CL2_25060.
- D-Glucose 6-phosphate <=> D-Fructose 6-phosphate (R00771, EC 5.3.1.9). Catalysed by glucose-6-phosphate isomerase: CL2_20950; glucose-6-phosphate isomerase, archaeal: CL2_24330.
- Cys-Gly <=> Glycine + L-Cysteine. Cys-Gly + H2O <=> L-Cysteine + Glycine (R00899, EC 3.4.13.-). Catalysed by dipeptidase D: CL2_30310.
- R-S-Cysteinylglycine <=> S-Substituted L-cysteine. R-S-Cysteinylglycine + H2O <=> S-Substituted L-cysteine + Glycine (R04951, EC 3.4.13.-). Catalysed by dipeptidase D: CL2_30310.
- L-Asparagine <=> L-Aspartate. ATP + L-Aspartate + L-Glutamine + H2O <=> AMP + Diphosphate + L-Asparagine + L-Glutamate (R00578, EC 6.3.5.4). Catalysed by asparagine synthase (glutamine-hydrolysing): CL2_09650.
- ITP <=> IMP. ITP + H2O <=> IMP + Diphosphate (R00720, EC 3.6.1.66). Catalysed by XTP/dITP diphosphohydrolase: CL2_28760.
- D-Sorbitol <=> D-Fructose. D-Sorbitol + NAD+ <=> D-Fructose + NADH + H+ (R00875, EC 1.1.1.14). Catalysed by L-iditol 2-dehydrogenase: CL2_08820, CL2_20610, CL2_27810.
- D-Ribose <=> D-Ribose 5-phosphate. ATP + D-Ribose <=> ADP + D-Ribose 5-phosphate (R01051, EC 2.7.1.15). Catalysed by ribokinase: CL2_21910, CL2_28600.
- ADP-ribose <=> D-Ribose 5-phosphate. ADP-ribose + H2O <=> AMP + D-Ribose 5-phosphate (R01054, EC 3.6.1.13, 3.6.1.-). Catalysed by ADP-ribose diphosphatase: CL2_26630, CL2_31050.
- O-Acetyl-L-homoserine <=> L-Homocysteine. O-Acetyl-L-homoserine + Hydrogen sulfide <=> L-Homocysteine + Acetate (R01287, EC 2.5.1.49). Catalysed by O-acetylhomoserine (thiol)-lyase: CL2_03680.
- Cob(I)alamin <=> Cobamide coenzyme. ATP + Cob(I)alamin <=> Triphosphate + Cobamide coenzyme (R01492, EC 2.5.1.17). Catalysed by cob(I)alamin adenosyltransferase: CL2_10010.
- Butanoic acid <=> Butanoyl-CoA. Butanoyl-CoA + Acetate <=> Butanoic acid + Acetyl-CoA (R01179, EC 2.8.3.8). Catalysed by acetate CoA/acetoacetate CoA-transferase beta subunit: CL2_15490.
- (R)-S-Lactoylglutathione <=> (R)-Lactate. (R)-S-Lactoylglutathione + H2O <=> Glutathione + (R)-Lactate (R01736, EC 3.1.2.6). Catalysed by hydroxyacylglutathione hydrolase: CL2_13920.
- O-Acetyl-L-homoserine <=> L-Homoserine. Acetyl-CoA + L-Homoserine <=> CoA + O-Acetyl-L-homoserine (R01776, EC 2.3.1.31). Catalysed by homoserine O-succinyltransferase/O-acetyltransferase: CL2_27010.
- O-Acetyl-L-homoserine <=> L-Homocysteine. O-Acetyl-L-homoserine + Thiosulfate + Thioredoxin + H+ <=> L-Homocysteine + Sulfite + Thioredoxin disulfide + Acetate (R02026). Catalysed by cystathionine gamma-synthase: CL2_19730; O-acetylhomoserine (thiol)-lyase: CL2_03680.
- Imidazole-4-acetaldehyde <=> Imidazole-4-acetate. Imidazole-4-acetaldehyde + NAD+ + H2O <=> Imidazole-4-acetate + NADH + H+ (R04065, EC 1.2.1.3). Catalysed by aldehyde dehydrogenase (NAD+): CL2_13720.
- D-Mannitol 1-phosphate <=> D-Fructose 6-phosphate. D-Mannitol 1-phosphate + NAD+ <=> D-Fructose 6-phosphate + NADH + H+ (R00758, EC 1.1.1.17). Catalysed by mannitol-1-phosphate 5-dehydrogenase: CL2_01390, CL2_05470, CL2_12070.
- Propane-1,2-diol <=> (S)-Lactaldehyde. Propane-1,2-diol + NAD+ <=> (S)-Lactaldehyde + NADH + H+ (R02257, EC 1.1.1.77). Catalysed by lactaldehyde reductase: CL2_05000.
- (S)-Lactaldehyde <=> Methylglyoxal. (S)-Lactaldehyde + NAD+ <=> Methylglyoxal + NADH + H+ (R10715, EC 1.1.1.6). Catalysed by glycerol dehydrogenase: CL2_10050.
- Nicotinamide-beta-riboside <=> Nicotinamide. Nicotinamide-beta-riboside + Orthophosphate <=> Nicotinamide + alpha-D-Ribose 1-phosphate (R02294, EC 2.4.2.1). Catalysed by purine-nucleoside phosphorylase: CL2_27960.
- Nicotinamide D-ribonucleotide <=> NAD+. NAD+ + H2O <=> AMP + Nicotinamide D-ribonucleotide (R00103, EC 3.6.1.22). Catalysed by NAD+ diphosphatase: CL2_05290.
- Nicotinamide D-ribonucleotide <=> NAD+. ATP + Nicotinamide D-ribonucleotide <=> Diphosphate + NAD+ (R00137, EC 2.7.7.18). Catalysed by nicotinate-nucleotide adenylyltransferase: CL2_10910.
- Deoxycytidine <=> Deoxyuridine. Deoxycytidine + H2O <=> Deoxyuridine + Ammonia (R02485, EC 3.5.4.5). Catalysed by cytidine deaminase: CL2_07750.
- Deoxyuridine <=> Uracil. Deoxyuridine + Orthophosphate <=> Uracil + 2-Deoxy-D-ribose 1-phosphate (R02484, EC 2.4.2.2, 2.4.2.1). Catalysed by pyrimidine-nucleoside phosphorylase: CL2_20540; purine-nucleoside phosphorylase: CL2_27960.
- (R)-S-Lactoylglutathione <=> Methylglyoxal. (R)-S-Lactoylglutathione <=> Glutathione + Methylglyoxal (R02530, EC 4.4.1.5). Catalysed by lactoylglutathione lyase: CL2_07010, CL2_10660.
- Mannitol <=> D-Mannitol 1-phosphate. Protein N(pi)-phospho-L-histidine + Mannitol <=> Protein histidine + D-Mannitol 1-phosphate (R02704, EC 2.7.1.197). Catalysed by mannitol PTS system EIIA component: CL2_01410; mannitol PTS system EIICBA or EIICB component: CL2_01400, CL2_12060, CL2_16470.
- beta-D-Fructose 6-phosphate <=> alpha-D-Glucose 6-phosphate. alpha-D-Glucose 6-phosphate <=> beta-D-Fructose 6-phosphate (R02740, EC 5.3.1.9). Catalysed by glucose-6-phosphate isomerase: CL2_20950; glucose-6-phosphate isomerase, archaeal: CL2_24330.
- 2-Deoxy-D-ribose 1-phosphate <=> 2-Deoxy-D-ribose 5-phosphate (R02749, EC 5.4.2.7). Catalysed by phosphopentomutase: CL2_29560.
- 2-Deoxy-D-ribose 5-phosphate <=> D-Glyceraldehyde 3-phosphate. 2-Deoxy-D-ribose 5-phosphate <=> D-Glyceraldehyde 3-phosphate + Acetaldehyde (R01066, EC 4.1.2.4). Catalysed by deoxyribose-phosphate aldolase: CL2_16450, CL2_22970, CL2_24340.
- 2-Deoxy-D-ribose 5-phosphate <=> Deoxyribose. 2-Deoxy-D-ribose 5-phosphate + ADP <=> Deoxyribose + ATP (R02750, EC 2.7.1.15). Catalysed by ribokinase: CL2_21910, CL2_28600.
- 3-Oxoacyl-[acyl-carrier protein] <=> (3R)-3-Hydroxyacyl-[acyl-carrier protein]. (3R)-3-Hydroxyacyl-[acyl-carrier protein] + NADP+ <=> 3-Oxoacyl-[acyl-carrier protein] + NADPH + H+ (R02767, EC 1.1.1.100). Catalysed by 3-oxoacyl-[acyl-carrier protein] reductase: CL2_05900, CL2_06930.
- (3R)-3-Hydroxyacyl-[acyl-carrier protein] <=> trans-2,3-Dehydroacyl-[acyl-carrier protein]. (3R)-3-Hydroxyacyl-[acyl-carrier protein] <=> trans-2,3-Dehydroacyl-[acyl-carrier protein] + H2O (R10208, EC 4.2.1.59). Catalysed by 3-hydroxyacyl-[acyl-carrier-protein] dehydratase: CL2_05930.
- UDP-N-acetylmuramoyl-L-alanine <=> UDP-N-acetylmuramoyl-L-alanyl-D-glutamate. ATP + UDP-N-acetylmuramoyl-L-alanine + D-Glutamate <=> ADP + Orthophosphate + UDP-N-acetylmuramoyl-L-alanyl-D-glutamate (R02783, EC 6.3.2.9). Catalysed by UDP-N-acetylmuramoylalanine--D-glutamate ligase: CL2_09940.
- UDP-N-acetylmuramoyl-L-alanyl-gamma-D-glutamyl-L-lysine <=> UDPMurNAc(oyl-L-Ala-D-gamma-Glu-L-Lys-D-Ala-D-Ala). ATP + UDP-N-acetylmuramoyl-L-alanyl-gamma-D-glutamyl-L-lysine + D-Alanyl-D-alanine <=> ADP + Orthophosphate + UDPMurNAc(oyl-L-Ala-D-gamma-Glu-L-Lys-D-Ala-D-Ala) (R04573, EC 6.3.2.10). Catalysed by UDP-N-acetylmuramoyl-tripeptide--D-alanyl-D-alanine ligase: CL2_20990.
- UDPMurNAc(oyl-L-Ala-D-gamma-Glu-L-Lys-D-Ala-D-Ala) <=> MurAc(oyl-L-Ala-D-gamma-Glu-L-Lys-D-Ala-D-Ala)-diphospho-undecaprenol. UDPMurNAc(oyl-L-Ala-D-gamma-Glu-L-Lys-D-Ala-D-Ala) + di-trans,poly-cis-Undecaprenyl phosphate <=> UMP + MurAc(oyl-L-Ala-D-gamma-Glu-L-Lys-D-Ala-D-Ala)-diphospho-undecaprenol (R05629, EC 2.7.8.13). Catalysed by phospho-N-acetylmuramoyl-pentapeptide-transferase: CL2_09930, CL2_10770.
- MurAc(oyl-L-Ala-D-gamma-Glu-L-Lys-D-Ala-D-Ala)-diphospho-undecaprenol <=> Undecaprenyl-diphospho-N-acetylmuramoyl-(N-acetylglucosamine)-L-alanyl-gamma-D-glutamyl-L-lysyl-D-alanyl-D-alanine. MurAc(oyl-L-Ala-D-gamma-Glu-L-Lys-D-Ala-D-Ala)-diphospho-undecaprenol + UDP-N-acetyl-alpha-D-glucosamine <=> Undecaprenyl-diphospho-N-acetylmuramoyl-(N-acetylglucosamine)-L-alanyl-gamma-D-glutamyl-L-lysyl-D-alanyl-D-alanine + UDP (R05662, EC 2.4.1.227). Catalysed by UDP-N-acetylglucosamine--N-acetylmuramyl-(pentapeptide) pyrophosphoryl-undecaprenol N-acetylglucosamine transferase: CL2_01220.
- XTP <=> Xanthosine 5'-phosphate. XTP + H2O <=> Xanthosine 5'-phosphate + Diphosphate (R02720, EC 3.6.1.66). Catalysed by XTP/dITP diphosphohydrolase: CL2_28760.
- L-Sorbose <=> Sorbose 1-phosphate. Protein N(pi)-phospho-L-histidine + L-Sorbose <=> Protein histidine + Sorbose 1-phosphate (R04076, EC 2.7.1.206). Catalysed by sorbose PTS system EIIA component: CL2_07380; sorbose PTS system EIIB component: CL2_07370; sorbose PTS system EIIC component: CL2_07360; sorbose PTS system EIID component: CL2_07350.
- Pantetheine <=> Pantetheine 4'-phosphate. ATP + Pantetheine <=> ADP + Pantetheine 4'-phosphate (R02971, EC 2.7.1.33). Catalysed by type III pantothenate kinase: CL2_21110.
- 3-Mercaptolactate <=> Mercaptopyruvate. 3-Mercaptolactate + NAD+ <=> Mercaptopyruvate + NADH + H+ (R03104, EC 1.1.1.27). Catalysed by L-lactate dehydrogenase: CL2_09070, CL2_10700.
- UDP-N-acetylmuramoyl-L-alanine <=> UDP-N-acetylmuramate. ATP + UDP-N-acetylmuramate + L-Alanine <=> ADP + Orthophosphate + UDP-N-acetylmuramoyl-L-alanine (R03193, EC 6.3.2.8). Catalysed by UDP-N-acetylmuramate--alanine ligase: CL2_18960.
- O-Acetyl-L-homoserine <=> L-Cystathionine. O-Acetyl-L-homoserine + L-Cysteine <=> L-Cystathionine + Acetate (R03217, EC 2.5.1.48). Catalysed by cystathionine gamma-synthase: CL2_19730.
- 4-Trimethylammoniobutanal <=> 4-Trimethylammoniobutanoate. 4-Trimethylammoniobutanal + NAD+ + H2O <=> 4-Trimethylammoniobutanoate + NADH + H+ (R03283, EC 1.2.1.3). Catalysed by aldehyde dehydrogenase (NAD+): CL2_13720.
- 2-Carboxy-2,5-dihydro-5-oxofuran-2-acetate <=> 2-Oxo-2,3-dihydrofuran-5-acetate. 2-Carboxy-2,5-dihydro-5-oxofuran-2-acetate <=> 2-Oxo-2,3-dihydrofuran-5-acetate + CO2 (R03470, EC 4.1.1.44). Catalysed by 4-carboxymuconolactone decarboxylase: CL2_09210.
- Carbamate <=> Carbamoyl phosphate. ATP + Carbamate <=> ADP + Carbamoyl phosphate (R01395, EC 6.3.5.5). Catalysed by carbamoyl-phosphate synthase large subunit: CL2_09720, CL2_20060; carbamoyl-phosphate synthase small subunit: CL2_09710.
- D-Allose 6-phosphate <=> D-Allulose 6-phosphate (R09030, EC 5.3.1.6). Catalysed by ribose 5-phosphate isomerase B: CL2_01600, CL2_02550, CL2_22070.
- D-Allulose 6-phosphate <=> D-Fructose 6-phosphate (R09031, EC 5.1.3.-). Catalysed by D-allulose-6-phosphate 3-epimerase: CL2_20590.
- Hydrogen selenide <=> Selenophosphoric acid. ATP + Hydrogen selenide + H2O <=> AMP + Selenophosphoric acid + Orthophosphate (R03595, EC 2.7.9.3). Catalysed by selenide, water dikinase: CL2_13390.
- Glutaminyl-tRNA <=> L-Glutamine. ATP + L-Glutamine + tRNA(Gln) <=> AMP + Diphosphate + Glutaminyl-tRNA (R03652, EC 6.1.1.18). Catalysed by glutaminyl-tRNA synthetase: CL2_08740.
- Glutaminyl-tRNA <=> L-Glutamyl-tRNA(Gln). Glutaminyl-tRNA + L-Glutamate + Orthophosphate + ADP <=> L-Glutamyl-tRNA(Gln) + L-Glutamine + ATP + H2O (R03905, EC 6.3.5.7). Catalysed by aspartyl-tRNA(Asn)/glutamyl-tRNA(Gln) amidotransferase subunit A: CL2_24770; aspartyl-tRNA(Asn)/glutamyl-tRNA(Gln) amidotransferase subunit B: CL2_24780; aspartyl-tRNA(Asn)/glutamyl-tRNA(Gln) amidotransferase subunit C: CL2_24760.
- 2-Methylbut-2-enoyl-CoA <=> (S)-2-Methylbutanoyl-CoA. (S)-2-Methylbutanoyl-CoA + Acceptor <=> 2-Methylbut-2-enoyl-CoA + Reduced acceptor (R03172, EC 1.3.8.1). Catalysed by butyryl-CoA dehydrogenase: CL2_10550, CL2_16190, CL2_22160.
- 5-Hydroxyindoleacetaldehyde <=> 5-Hydroxyindoleacetate. 5-Hydroxyindoleacetaldehyde + NAD+ + H2O <=> 5-Hydroxyindoleacetate + H+ + NADH (R04903, EC 1.2.1.3). Catalysed by aldehyde dehydrogenase (NAD+): CL2_13720.
- L-Selenocysteine <=> L-Selenocystathionine. O-Phosphorylhomoserine + L-Selenocysteine <=> L-Selenocystathionine + Orthophosphate (R04944, EC 2.5.1.48). Catalysed by cystathionine gamma-synthase: CL2_19730.
- L-Selenocystathionine <=> Selenohomocysteine. L-Selenocystathionine + H2O <=> Selenohomocysteine + Ammonia + Pyruvate (R04941, EC 4.4.1.13). Catalysed by cysteine-S-conjugate beta-lyase: CL2_13520.
- Selenohomocysteine <=> L-Selenomethionine. Selenohomocysteine + 5-Methyltetrahydropteroyltri-L-glutamate <=> L-Selenomethionine + Tetrahydropteroyltri-L-glutamate (R09365, EC 2.1.1.13, 2.1.1.14). Catalysed by 5-methyltetrahydrofolate--homocysteine methyltransferase: CL2_17300; 5-methyltetrahydropteroyltriglutamate--homocysteine methyltransferase: CL2_13150.
- L-Selenomethionine <=> Selenomethionyl-tRNA(Met). ATP + L-Selenomethionine + tRNA(Met) <=> AMP + Diphosphate + Selenomethionyl-tRNA(Met) (R04773, EC 6.1.1.10). Catalysed by methionyl-tRNA synthetase: CL2_18670.
- L-Selenocysteine <=> L-Selenocystathionine. O-Succinyl-L-homoserine + L-Selenocysteine <=> L-Selenocystathionine + Succinate (R04946, EC 2.5.1.48). Catalysed by cystathionine gamma-synthase: CL2_19730.
- trans-3-Chloroacrylic acid <=> trans-3-Chloroallyl aldehyde. trans-3-Chloroallyl aldehyde + H2O <=> trans-3-Chloroacrylic acid + 2 H+ (R05237, EC 1.2.1.3). Catalysed by aldehyde dehydrogenase (NAD+): CL2_13720.
- cis-3-Chloroacrylic acid <=> cis-3-Chloroallyl aldehyde. cis-3-Chloroallyl aldehyde + H2O <=> cis-3-Chloroacrylic acid + 2 H+ (R05238, EC 1.2.1.3). Catalysed by aldehyde dehydrogenase (NAD+): CL2_13720.
- Chloroacetic acid <=> Chloroacetaldehyde. Chloroacetaldehyde + NAD+ + H2O <=> Chloroacetic acid + NADH + H+ (R05286, EC 1.2.1.3). Catalysed by aldehyde dehydrogenase (NAD+): CL2_13720.
- Chloroacetic acid <=> Glycolate. Chloroacetic acid + H2O <=> Glycolate + Hydrochloric acid (R05287, EC 3.8.1.2). Catalysed by 2-haloacid dehalogenase: CL2_09000.
- D-Sorbitol <=> Sorbitol 6-phosphate. Protein N(pi)-phospho-L-histidine + D-Sorbitol <=> Protein histidine + Sorbitol 6-phosphate (R05820, EC 2.7.1.198). Catalysed by glucitol/sorbitol PTS system EIIA component: CL2_08860, CL2_10460, CL2_16340; glucitol/sorbitol PTS system EIIB component: CL2_10450; glucitol/sorbitol PTS system EIIC component: CL2_10440.
- Sorbitol 6-phosphate <=> Sorbose 1-phosphate. Sorbitol 6-phosphate + NADP+ <=> Sorbose 1-phosphate + NADPH + H+ (R03234, EC 1.1.1.-). Catalysed by L-sorbose 1-phosphate reductase: CL2_02670, CL2_07340, CL2_15620, CL2_19320.
- Sorbitol 6-phosphate <=> D-Fructose 6-phosphate. Sorbitol 6-phosphate + NAD+ <=> D-Fructose 6-phosphate + NADH + H+ (R07133, EC 1.1.1.140). Catalysed by sorbitol-6-phosphate 2-dehydrogenase: CL2_07320, CL2_10410.
- N-Acetyl-D-galactosamine <=> N-Acetyl-D-galactosamine 6-phosphate. N-Acetyl-D-galactosamine + Protein N(pi)-phospho-L-histidine <=> N-Acetyl-D-galactosamine 6-phosphate + Protein histidine (R08366, EC 2.7.1.-). Catalysed by N-acetylgalactosamine PTS system EIIA component: CL2_27180.
- D-Galactosamine <=> D-Galactosamine 6-phosphate. D-Galactosamine + Protein N(pi)-phospho-L-histidine <=> D-Galactosamine 6-phosphate + Protein histidine (R08367, EC 2.7.1.-). Catalysed by N-acetylgalactosamine PTS system EIIA component: CL2_27180.
- 1D-chiro-Inositol <=> 1-Keto-D-chiro-inositol. 1D-chiro-Inositol + NAD+ <=> 1-Keto-D-chiro-inositol + NADH + H+ (R09951, EC 1.1.1.369). Catalysed by myo-inositol 2-dehydrogenase / D-chiro-inositol 1-dehydrogenase: CL2_16220, CL2_16290, CL2_16460.
- 1-Keto-D-chiro-inositol <=> 2,4,6/3,5-Pentahydroxycyclohexanone (R09952, EC 5.3.99.11). Catalysed by 2-keto-myo-inositol isomerase: CL2_16300.
- scyllo-Inositol <=> 2,4,6/3,5-Pentahydroxycyclohexanone. scyllo-Inositol + NADP+ <=> 2,4,6/3,5-Pentahydroxycyclohexanone + NADPH + H+ (R09954, EC 1.1.1.-). Catalysed by scyllo-inositol 2-dehydrogenase (NADP+): CL2_00320, CL2_08380, CL2_22350.
- Propane-1,2-diol <=> Hydroxyacetone. Propane-1,2-diol + NAD+ <=> Hydroxyacetone + NADH + H+ (R10717, EC 1.1.1.6). Catalysed by glycerol dehydrogenase: CL2_10050.
- (S)-2-Aminobutanoate <=> 2-Oxobutanoate. (S)-2-Aminobutanoate + 2-Oxoglutarate <=> 2-Oxobutanoate + L-Glutamate (R10991, EC 2.6.1.42). Catalysed by branched-chain amino acid aminotransferase: CL2_08340.
- Isomaltose <=> D-Glucose. Isomaltose + H2O <=> alpha-D-Glucose + D-Glucose (R01718, EC 3.2.1.10). Catalysed by oligo-1,6-glucosidase: CL2_19440.
- Acyl-[acyl-carrier protein] <=> Acyl phosphate. Acyl-[acyl-carrier protein] + Orthophosphate <=> Acyl phosphate + Acyl-carrier protein (R12240, EC 2.3.1.274). Catalysed by phosphate acyltransferase: CL2_07910.
- Acyl-[acyl-carrier protein] + Malonyl-[acyl-carrier protein] <=> 3-Oxoacyl-[acyl-carrier protein] + CO2 + Acyl-carrier protein (R02768, EC 2.3.1.179). Catalysed by 3-oxoacyl-[acyl-carrier-protein] synthase II: CL2_05910.

[Other genes on the map]
- CL2_22080: ATP synthase F0 subcomplex A subunit [K02108]
- CL2_22440: ATP synthase F0 subcomplex A subunit [K02108]
- CL2_22100: ATP synthase, F0 subunit b [K02109]
- CL2_22090: ATP synthase F0 subcomplex C subunit [K02110]
- CL2_22450: ATP synthase F0 subcomplex C subunit [K02110]
- CL2_22480: ATP synthase F1 subcomplex alpha subunit [K02111; EC 7.1.2.2, 7.2.2.1]
- CL2_22140: ATP synthase F1 subcomplex beta subunit [K02112; EC 7.1.2.2, 7.2.2.1]
- CL2_22500: ATP synthase F1 subcomplex beta subunit [K02112; EC 7.1.2.2, 7.2.2.1]
- CL2_22110: ATP synthase, F1 delta subunit [K02113]
- CL2_22470: ATP synthase, F1 delta subunit [K02113]
- CL2_22150: ATP synthase F1 subcomplex epsilon subunit [K02114]
- CL2_22510: ATP synthase F1 subcomplex epsilon subunit [K02114]
- CL2_22130: ATP synthase, F1 gamma subunit [K02115]
- CL2_22490: ATP synthase F1 subcomplex gamma subunit [K02115]
- CL2_19200: Archaeal/vacuolar-type H+-ATPase subunit B [K02118]
- CL2_19210: H(+)-transporting ATP synthase, vacuolar type, subunit D [K02120]
- CL2_19170: Archaeal/vacuolar-type H+-ATPase subunit F [K02122]
- CL2_19150: Archaeal/vacuolar-type H+-ATPase subunit I [K02123]
- CL2_19160: ATP synthase subunit C. [K02124]
- CL2_30720: glucosamine-6-phosphate isomerase [K02564; EC 3.5.99.6]
- CL2_10380: Cell division protein FtsI/penicillin-binding protein 2 [K05364]
- CL2_17250: Membrane carboxypeptidase/penicillin-binding protein [K05366; EC 2.4.99.28, 3.4.16.4]
- CL2_07610: D-alanyl-D-alanine carboxypeptidase [K07258; EC 3.4.16.4]
- CL2_10400: D-alanyl-D-alanine carboxypeptidase [K07258; EC 3.4.16.4]
- CL2_10630: D-alanyl-D-alanine carboxypeptidase [K07258; EC 3.4.16.4]
- CL2_28690: D-alanyl-D-alanine carboxypeptidase [K07258; EC 3.4.16.4]
- CL2_18730: D-alanyl-D-alanine carboxypeptidase [K07260; EC 3.4.17.14]
- CL2_09920: Cell division protein FtsI/penicillin-binding protein 2 [K08384]
- CL2_18920: penicillin-binding protein, 1A family [K18770; EC 2.4.99.28, 3.4.16.4]

[Modules complete in this genome]
- Lysine biosynthesis, DAP dehydrogenase pathway, aspartate => lysine (M00526)
- Lysine biosynthesis, DAP aminotransferase pathway, aspartate => lysine (M00527)
- Valine/isoleucine biosynthesis, pyruvate => valine / 2-oxobutanoate => isoleucine (M00019)
- Cysteine biosynthesis, serine => cysteine (M00021)
- Tryptophan biosynthesis, chorismate => tryptophan (M00023)
- Ornithine biosynthesis, glutamate => ornithine (M00028)
- Pyrimidine degradation, uracil => beta-alanine, thymine => 3-aminoisobutanoate (M00046)
- De novo pyrimidine biosynthesis, glutamine (+ PRPP) => UMP (M00051)
- Citrate cycle, first carbon oxidation, oxaloacetate => 2-oxoglutarate (M00010)
- Glycolysis, core module involving three-carbon compounds (M00002)
- Gluconeogenesis, oxaloacetate => fructose-6P (M00003)
- PRPP biosynthesis, ribose-5P => PRPP (M00005)
- Glycolysis (Embden-Meyerhof pathway), glucose => pyruvate (M00001)
- NAD biosynthesis, aspartate => quinolinate => NAD (M00115)
- Pantothenate biosynthesis, valine/L-aspartate => pantothenate (M00119)
- Pentose phosphate pathway, non-oxidative phase, fructose-6P => ribose-5P (M00007)
- Proline biosynthesis, glutamate => proline (M00015)
- Methionine biosynthesis, aspartate => homoserine => methionine (M00017)
- Coenzyme A biosynthesis, pantothenate => CoA (M00120)
- Galactose degradation, Leloir pathway, galactose => alpha-D-glucose-1P (M00632)
- UDP-Gal biosynthesis, Gal => UDP-Gal (M00554)
- Isoleucine biosynthesis, threonine => 2-oxobutanoate => isoleucine (M00570)
- F-type ATPase, prokaryotes and chloroplasts (M00157)
- Phosphate acetyltransferase-acetate kinase pathway, acetyl-CoA => acetate (M00579)
- Leucine biosynthesis, 2-oxoisovalerate => 2-oxoisocaproate (M00432)
- Fatty acid biosynthesis, initiation (M00082)
- Fatty acid biosynthesis, elongation (M00083)
- Pyruvate oxidation, pyruvate => acetyl-CoA (M00307)
- Phosphatidylethanolamine (PE) biosynthesis, PA => PS => PE (M00093)
- Arginine biosynthesis, ornithine => arginine (M00844)
- dTDP-L-Rha biosynthesis, Glc-1P => dTDP-L-Rha (M00793)
- Glycogen biosynthesis, glucose-1P => glycogen/starch (M00854)
- UDP-GlcNAc biosynthesis, prokaryotes, Fru-6P => UDP-GlcNAc (M00909)
- Pyridoxal phosphate biosynthesis, R5P + glyceraldehyde-3P + glutamine => pyridoxal-P (M00916)
- Thiamine salvage pathway, HMP/HET => TMP (M00899)
- UDP-MurNAc biosynthesis, Fru-6P => UDP-MurNAc (M00995)
- PreQ1 biosynthesis, GTP => 7-Aminomethyl-7-deazaguanine (M00988)
- UDP-Galf biosynthesis, UDP-Glc => UDP-Galf (M01004)

[Related pathways]
- Glycolysis / Gluconeogenesis; Citrate cycle (TCA cycle); Pentose phosphate pathway; Pentose and glucuronate interconversions; Fructose and mannose metabolism; Galactose metabolism; Ascorbate and aldarate metabolism; Fatty acid biosynthesis; Fatty acid degradation; Mycolic acid biosynthesis; Oxidative phosphorylation; Arginine biosynthesis; Purine metabolism; Pyrimidine metabolism; Alanine, aspartate and glutamate metabolism; Glycine, serine and threonine metabolism; Monobactam biosynthesis; Cysteine and methionine metabolism; Valine, leucine and isoleucine degradation; Valine, leucine and isoleucine biosynthesis; Lysine biosynthesis; Lysine degradation; Arginine and proline metabolism; Carbapenem biosynthesis; Histidine metabolism; Tyrosine metabolism; Phenylalanine metabolism; Benzoate degradation; Tryptophan metabolism; Phenylalanine, tyrosine and tryptophan biosynthesis; Novobiocin biosynthesis; beta-Alanine metabolism; Taurine and hypotaurine metabolism; Selenocompound metabolism; D-Amino acid metabolism; Glutathione metabolism; Starch and sucrose metabolism; Amino sugar and nucleotide sugar metabolism; Streptomycin biosynthesis; Polyketide sugar unit biosynthesis; Acarbose and validamycin biosynthesis; Biosynthesis of various nucleotide sugars; Exopolysaccharide biosynthesis; Peptidoglycan biosynthesis; Teichoic acid biosynthesis; Glycerolipid metabolism; Inositol phosphate metabolism; Glycerophospholipid metabolism; Pyruvate metabolism; Chloroalkane and chloroalkene degradation; Aminobenzoate degradation; Glyoxylate and dicarboxylate metabolism; Propanoate metabolism; Butanoate metabolism; C5-Branched dibasic acid metabolism; One carbon pool by folate; Methane metabolism; Carbon fixation by Calvin cycle; Other carbon fixation pathways; Thiamine metabolism; Riboflavin metabolism; Vitamin B6 metabolism; Nicotinate and nicotinamide metabolism; Pantothenate and CoA biosynthesis; Biotin metabolism; Folate biosynthesis; Porphyrin metabolism; Terpenoid backbone biosynthesis; Nitrogen metabolism; Sulfur metabolism
